Organism: Homo sapiens
Category: Metabolic

## Description
A triglyceride (TG, triacylglycerol, TAG, or triacylglyceride) is an ester derived from glycerol and three fatty acids. Triglycerides are the main constituents of body fat in humans and other animals, as well as vegetable fat. They are also present in the blood to enable the bidirectional transference of adipose fat and blood glucose from the liver, and are a major component of human skin oils. (Wikipedia) De novo biosynthesis of triglycerides is also known as the phosphatidic acid pathway, and it is mainly associated with the liver and adipose tissue. All membrane-localized enzymes are coloured dark green in the image. First, dihydroxyacetone phosphate (or glycerone phosphate) from glycolysis is used by the cytosolic enzyme glycerol-3-phosphate dehydrogenase [NAD(+)] to synthesize sn-glycerol 3-phosphate. Second, the mitochondrial outer membrane enzyme glycerol-3-phosphate acyltransferase esterifies an acyl-group to the sn-1 position of sn-glycerol 3-phosphate to form 1-acyl-sn-glycerol 3-phosphate (lysophosphatidic acid or LPA). The next three steps are localized to the endoplasmic reticulum membrane. The enzyme 1-acyl-sn-glycerol-3-phosphate acyltransferase converts LPA into phosphatidic acid (1,2-diacyl-sn-glycerol 3-phosphate) by esterifying an acyl-group to the sn-2 position of the glycerol backbone. Next, magnesium-dependent phosphatidate phosphatase catalyzes the conversion of phosphatidic acid into diacylglycerol. Last, the enzyme diacylglycerol O-acyltransferase synthesizes triacylglycerol from diacylglycerol and a fatty acyl-CoA.

## Proteins
Glycerol-3-phosphate acyltransferase 1, mitochondrial (GPAM, Q9HCL2); Glycerol-3-phosphate dehydrogenase [NAD(+)], cytoplasmic (GPD1, P21695); 1-acyl-sn-glycerol-3-phosphate acyltransferase alpha (AGPAT1, Q99943); Diacylglycerol O-acyltransferase 1 (DGAT1, O75907); Phosphatidate phosphatase LPIN1 (LPIN1, Q14693)

## Metabolites
Coenzyme A; DG(8:0/8:0/0:0); Dihydroxyacetone phosphate; Glycerol 3-phosphate; Heneicosanoyl-CoA; Hydrogen Ion; LPA(8:0/0:0); NAD; NADH; Octanoyl-CoA; PA(8:0/8:0); Phosphate; TG(8:0/8:0/21:0); Water

## Steps
1. NADH + Dihydroxyacetone phosphate + Hydrogen Ion => NAD + Glycerol 3-phosphate; enzyme: Glycerol-3-phosphate dehydrogenase [NAD(+)], cytoplasmic (GPD1)
2. Octanoyl-CoA + Glycerol 3-phosphate => Coenzyme A + LPA(8:0/0:0); enzyme: Glycerol-3-phosphate acyltransferase 1, mitochondrial (GPAM)
3. LPA(8:0/0:0) + Octanoyl-CoA => Coenzyme A + PA(8:0/8:0); enzyme: 1-acyl-sn-glycerol-3-phosphate acyltransferase alpha (AGPAT1)
4. PA(8:0/8:0) + Water => DG(8:0/8:0/0:0) + Phosphate; enzyme: Phosphatidate phosphatase LPIN1 (LPIN1)
5. Heneicosanoyl-CoA + DG(8:0/8:0/0:0) => Coenzyme A + TG(8:0/8:0/21:0); enzyme: Diacylglycerol O-acyltransferase 1 (DGAT1)

## Linked pathways
Glycolysis via Dihydroxyacetone phosphate

## References
PMID 18238778, PMID 21873652, PMID 16214399, PMID 8944226, PMID 24549054, PMID 7772607, PMID 14702039, PMID 17974005

Pathway: De Novo Triacylglycerol Biosynthesis TG(8:0/8:0/21:0) (SMP0026886, PW027761)